Tryptophan metabolism - Bacillus subtilis BSn5
KEGG pathway bsn00380
Organism: Bacillus subtilis BSn5 (Prokaryotes > Bacteria > Bacilli > Bacillus)
Genes are placed on KEGG's reference pathway by orthology. The organism may not use every step.
Only part of this genome's gene assignments is listed here.
Class: Metabolism > Amino acid metabolism

Reactions:
- 3-Hydroxyanthranilate => Cinnavalininate. 2 3-Hydroxyanthranilate + 4 Oxygen <=> Cinnavalininate + 2 Superoxide + 2 Hydrogen peroxide + 2 H+ (R02670, EC 1.11.1.6). Catalysed by catalase: BSn5_10335, BSn5_10550, BSn5_16285.
- Indole-3-acetaldehyde => Indole-3-acetate. Indole-3-acetaldehyde + NAD+ + H2O <=> Indole-3-acetate + NADH + H+ (R02678, EC 1.2.1.3). Catalysed by aldehyde dehydrogenase (NAD+): BSn5_01000, BSn5_09980, BSn5_10435, BSn5_10960.
- 3-Hydroxykynurenamine => 4,8-Dihydroxyquinoline. 3-Hydroxykynurenamine + Oxygen <=> 4,8-Dihydroxyquinoline + Ammonia + Hydrogen peroxide (R04907, EC 1.4.3.4). Catalysed by monoamine oxidase: BSn5_00840.
- 2-Oxoadipate => Glutaryl-CoA. 2-Oxoadipate + CoA + NAD+ <=> Glutaryl-CoA + CO2 + NADH + H+ (R01933, EC 1.2.1.-). Catalysed by dihydrolipoyl dehydrogenase: BSn5_02565, acoL (BSn5_15950), BSn5_19380; 2-oxoglutarate dehydrogenase E2 component (dihydrolipoamide succinyltransferase): BSn5_01025.
- Acetoacetyl-CoA => Acetyl-CoA. 2 Acetyl-CoA <=> CoA + Acetoacetyl-CoA (R00238, EC 2.3.1.9). Catalysed by acetyl-CoA C-acetyltransferase: BSn5_02620, BSn5_17060.
- 5-Hydroxykynurenamine => 4,6-Dihydroxyquinoline. 5-Hydroxykynurenamine + H2O + Oxygen <=> 4,6-Dihydroxyquinoline + Ammonia + Hydrogen peroxide + H2O (R04908, EC 1.4.3.4). Catalysed by monoamine oxidase: BSn5_00840.
- Serotonin => 5-Hydroxyindoleacetaldehyde. Serotonin + H2O + Oxygen <=> 5-Hydroxyindoleacetaldehyde + Ammonia + Hydrogen peroxide (R02908, EC 1.4.3.4). Catalysed by monoamine oxidase: BSn5_00840.
- 5-Hydroxyindoleacetaldehyde => 5-Hydroxyindoleacetate. 5-Hydroxyindoleacetaldehyde + NAD+ + H2O <=> 5-Hydroxyindoleacetate + H+ + NADH (R04903, EC 1.2.1.3). Catalysed by aldehyde dehydrogenase (NAD+): BSn5_01000, BSn5_09980, BSn5_10435, BSn5_10960.
- Melatonin => 6-Hydroxymelatonin. Melatonin + [Reduced NADPH---hemoprotein reductase] + Oxygen <=> 6-Hydroxymelatonin + [Oxidized NADPH---hemoprotein reductase] + H2O (R03629, EC 1.14.14.1). Catalysed by cytochrome P450 / NADPH-cytochrome P450 reductase: BSn5_04360, BSn5_15535.
- Tryptamine => Indole-3-acetaldehyde. Tryptamine + H2O + Oxygen <=> Indole-3-acetaldehyde + Ammonia + Hydrogen peroxide (R02173, EC 1.4.3.4). Catalysed by monoamine oxidase: BSn5_00840.
